SRR9220216.asm1 (Gibbons-Lab/2021_microbiome_course_data): Lipids
Organism: an organism or community that the file does not name
7 reactions and 12 genes.
The model file names no subsystems; reactions are grouped by the subsystem or pathway that their identifiers have in BiGG, VMH, KEGG or MetaCyc, so a group may be only a fragment of its pathway.

1. Acetyl CoA C acyltransferase  decanoyl CoA (ACACT5r_1), EC 2.3.1.16
   Acetyl-CoA + Decanoyl CoA <-> 3-Oxododecanoyl-CoA + Coenzyme A  (cytosol)
   Genes: k141_88_90
   Rhea 31183, 31184; KEGG R04742; MetaNetX MNXR95200

2. Acetyl CoA C acyltransferase  dodecanoyl CoA (ACACT6r_1)
   Acetyl-CoA + Dodecanoyl CoA n C120CoA <-> 3-Oxotetradecanoyl-CoA + Coenzyme A  (cytosol)
   Genes: k141_88_90
   MetaNetX MNXR95202

3. Acyl CoA dehydrogenase  decanoyl CoA (ACOAD4_1), EC 1.3.99.3
   Decanoyl CoA + Nicotinamide adenine dinucleotide <-> Trans-Dec-2-enoyl-CoA + H+ + Nicotinamide adenine dinucleotide - reduced  (cytosol)
   Genes: k141_283_72
   MetaNetX MNXR95312

4. Acyl CoA dehydrogenase  dodecanoyl CoA (ACOAD5_1)
   Dodecanoyl CoA n C120CoA + Nicotinamide adenine dinucleotide <-> H+ + Nicotinamide adenine dinucleotide - reduced + Trans Dodec 2 enoyl CoA  (cytosol)
   Genes: k141_283_72
   MetaNetX MNXR95314

5. 3 hydroxyacyl CoA dehydratase  3 hydroxydodecanoyl CoA (ECOAH5_1), EC 4.2.1.17, 4.2.1.74
   (S)-3-Hydroxydodecanoyl-CoA <-> H2O + Trans Dodec 2 enoyl CoA  (cytosol)
   Genes: k141_123_5 or k141_21_6
   Rhea 31075, 31076; KEGG R04170; MetaNetX MNXR97890

6. Acyl-CoA dehydrogenase (hexadecanoyl-CoA) (ACOAD7)
   Nicotinamide adenine dinucleotide + Palmitoyl-CoA (n-C16:0CoA) <-> H+ + Trans-Hexadec-2-enoyl-CoA + Nicotinamide adenine dinucleotide - reduced  (cytosol)
   Genes: k141_246_80 or k141_283_72
   Rhea 46072, 46073; MetaNetX MNXR95316

7. B-ketoacyl synthetase (n-C14:0) (KAS2), EC 2.3.1.41
   Acetyl-CoA + 17 H+ + 6 Malonyl CoA + 12 Nicotinamide adenine dinucleotide phosphate - reduced -> 6 CO2 + 7 Coenzyme A + 5 H2O + 12 Nicotinamide adenine dinucleotide phosphate + Tetradecanoate (n-C14:0)  (cytosol)
   Genes: (k141_230_49 and k141_230_51 and k141_230_52 and k141_230_53 and k141_265_35) or (k141_230_49 and k141_230_51 and k141_230_52 and k141_230_53 and k141_240_78 and k141_28_46)
   MetaNetX MNXR100917

Genes: k141_88_90, k141_283_72, k141_246_80, k141_123_5, k141_21_6, k141_230_49, k141_230_51, k141_230_52, k141_230_53, k141_265_35, k141_240_78, k141_28_46